Alanine, aspartate and glutamate metabolism - Dehalococcoides mccartyi CG5
KEGG pathway dmz00250
Organism: Dehalococcoides mccartyi CG5 (Prokaryotes > Bacteria > Chloroflexota > Dehalococcoides)
Derived from the reference map by orthology, which does not show that the pathway is active here.
Class: Metabolism > Amino acid metabolism

[Reactions]
- L-Glutamate => L-Glutamine. ATP + L-Glutamate + Ammonia <=> ADP + Orthophosphate + L-Glutamine (R00253, EC 6.3.1.2). Catalysed by glutamine synthetase: X794_04720, X794_06730.
- L-Glutamine => Ammonia + L-Glutamate. L-Glutamine + H2O <=> L-Glutamate + Ammonia (R00256, EC 3.5.1.2, 6.3.5.5). Catalysed by carbamoyl-phosphate synthase large subunit: X794_05000; carbamoyl-phosphate synthase small subunit: X794_04995; phosphoribosylformylglycinamidine synthase subunit PurQ / glutaminase: X794_01320.
- L-Glutamine => Carbamoyl phosphate. 2 ATP + L-Glutamine + HCO3- + H2O <=> 2 ADP + Orthophosphate + L-Glutamate + Carbamoyl phosphate (R00575, EC 6.3.5.5). Catalysed by carbamoyl-phosphate synthase large subunit: X794_05000; carbamoyl-phosphate synthase small subunit: X794_04995.
- L-Glutamine => D-Glucosamine 6-phosphate. L-Glutamine + D-Fructose 6-phosphate <=> L-Glutamate + D-Glucosamine 6-phosphate (R00768, EC 2.6.1.16). Catalysed by glutamine---fructose-6-phosphate transaminase (isomerizing): X794_02070.
- L-Glutamine => 5-Phosphoribosylamine. 5-Phosphoribosylamine + Diphosphate + L-Glutamate <=> L-Glutamine + 5-Phospho-alpha-D-ribose 1-diphosphate + H2O (R01072, EC 2.4.2.14). Catalysed by amidophosphoribosyltransferase: X794_06065.
- Pyruvate => L-Alanine. L-Alanine + NAD+ + H2O <=> Pyruvate + Ammonia + NADH + H+ (R00396, EC 1.4.1.1). Catalysed by alanine dehydrogenase: X794_00620.
- L-Aspartate => Oxaloacetate. L-Aspartate + H2O + Oxygen <=> Oxaloacetate + Ammonia + Hydrogen peroxide (R00357, EC 1.4.3.16). Catalysed by L-aspartate oxidase: X794_05900.
- L-Aspartate => N6-(1,2-Dicarboxyethyl)-AMP. GTP + IMP + L-Aspartate <=> GDP + Orthophosphate + N6-(1,2-Dicarboxyethyl)-AMP (R01135, EC 6.3.4.4). Catalysed by adenylosuccinate synthase: X794_04240.
- N6-(1,2-Dicarboxyethyl)-AMP => Fumarate. N6-(1,2-Dicarboxyethyl)-AMP <=> Fumarate + AMP (R01083, EC 4.3.2.2). Catalysed by adenylosuccinate lyase: X794_03715.
- L-Aspartate => N-Carbamoyl-L-aspartate. Carbamoyl phosphate + L-Aspartate <=> Orthophosphate + N-Carbamoyl-L-aspartate (R01397, EC 2.1.3.2). Catalysed by aspartate carbamoyltransferase catalytic subunit: pyrB (X794_04985).
- L-Aspartate => N-(L-Arginino)succinate. ATP + L-Citrulline + L-Aspartate <=> AMP + Diphosphate + N-(L-Arginino)succinate (R01954, EC 6.3.4.5). Catalysed by argininosuccinate synthase: X794_05265.
- N-(L-Arginino)succinate => Fumarate. N-(L-Arginino)succinate <=> Fumarate + L-Arginine (R01086, EC 4.3.2.1). Catalysed by argininosuccinate lyase: X794_05270.

[Other genes on the map]
- X794_00190: dihydropyrimidine dehydrogenase subunit
